Path2Models BMID000000140766: Propanoate metabolism
Organism: Desulfovibrio desulfuricans (strain G20)
13 reactions and 15 genes.
The model assigns no subsystems; reactions are grouped by the KEGG pathway of their KEGG reaction, so a group may be only a fragment of its pathway. Arrows are two-way because the pipeline did not curate directions.

1. beta-alanine:2-oxoglutarate aminotransferase (MNXR32735_i), EC 2.6.1.19, 2.6.1.55
   3-oxopropanoate + L-glutamate ⇌ beta-alanine zwitterion + 2-oxoglutarate  (intracellular)
   Genes: Dde_0417

2. L-Alanine:3-oxopropanoate aminotransferase (MNXR738_i), EC 2.6.1.18
   3-oxopropanoate + L-alanine zwitterion ⇌ beta-alanine zwitterion + pyruvate  (intracellular)
   Genes: Dde_0417

3. glycerone-phosphate phosphate-lyase (methylglyoxal-forming) (MNXR3520_i), EC 4.2.3.3
   methylglyoxal + phosphate ⇌ glycerone phosphate  (intracellular)
   Genes: Dde_1979 or MetaCyc_GH1L_1759_MONOMER

4. Acetyl-CoA:carbon-dioxide ligase (ADP-forming) (MNXR358_i), EC 6.4.1.2
   H(+) + malonyl-CoA(5-) + ADP + phosphate ⇌ acetyl-CoA(4-) + ATP + bicarbonate  (intracellular)
   Genes: Dde_1542

5. ATP:propanoate adenylyltransferase (MNXR5887_i), EC 2.8.3.1, 6.2.1.1, 6.2.1.17
   H(+) + ATP + propionate ⇌ diphosphate(3-) + propanoyl-AMP(1-)  (intracellular)
   Genes: Dde_2317 or Dde_2823 or Dde_3207

6. Propionyladenylate:CoA propionyltransferase (MNXR5630_i), EC 6.2.1.1, 6.2.1.17
   H(+) + AMP + propionyl-CoA(4-) ⇌ CoA + propanoyl-AMP(1-)  (intracellular)
   Genes: Dde_2317 or Dde_2823 or Dde_3207

7. ATP:propanoate phosphotransferase (MNXR4375_i), EC 2.7.2.1, 2.7.2.15
   ATP + propionate ⇌ propanoyl phosphate + ADP  (intracellular)
   Genes: Dde_3242

8. propanoyl-CoA:phosphate propanoyltransferase (MNXR4501_i), EC 2.3.1.8, 2.3.1.n10
   CoA + propanoyl phosphate ⇌ propionyl-CoA(4-) + phosphate  (intracellular)
   Genes: Dde_3241

9. propanoyl-CoA:formate C-propanoyltransferase (MNXR3938_i), EC 2.3.1.54
   formate + propionyl-CoA(4-) ⇌ CoA + 2-oxobutanoate  (intracellular)
   Genes: Dde_1273 or Dde_3039 or Dde_3055 or Dde_3282

10. 1-aminocyclopropane-1-carboxylate aminohydrolase (isomerizing) (MNXR8529_i), EC 3.5.99.7
   NH4(+) + 2-oxobutanoate ⇌ 1-aminocyclopropanecarboxylic acid zwitterion + H2O  (intracellular)
   Genes: MetaCyc_GH1L_2312_MONOMER

11. Propane-1,3-diol:NAD+ 1-oxidoreductase (MNXR15038_i), EC 1.1.1.1, 1.1.1.202
   H(+) + NADH(2-) + propanal ⇌ propan-1-ol + NAD(+)  (intracellular)

12. Succinate:CoA ligase (ADP-forming) (MNXR4958_i), EC 6.2.1.4, 6.2.1.5
   ADP + phosphate + succinyl-CoA(5-) ⇌ CoA + succinate(2-) + ATP  (intracellular)
   Genes: Dde_2334

13. Succinate:CoA ligase (GDP-forming) (MNXR55927_i), EC 6.2.1.4
   H(+) + CoA + succinate(2-) + GTP ⇌ GDP(2-) + phosphate + succinyl-CoA(5-)  (intracellular)
   Genes: Dde_2334